De Novo Triacylglycerol Biosynthesis TG(24:1(15Z)/20:3(5Z,8Z,11Z)/18:3(9Z,12Z,15Z)) (SMP0023940, PW024815)

Organism: Homo sapiens
Category: Metabolic

Summary:
A triglyceride (TG, triacylglycerol, TAG, or triacylglyceride) is an ester derived from glycerol and three fatty acids. Triglycerides are the main constituents of body fat in humans and other animals, as well as vegetable fat. They are also present in the blood to enable the bidirectional transference of adipose fat and blood glucose from the liver, and are a major component of human skin oils. (Wikipedia) De novo biosynthesis of triglycerides is also known as the phosphatidic acid pathway, and it is mainly associated with the liver and adipose tissue. All membrane-localized enzymes are coloured dark green in the image. First, dihydroxyacetone phosphate (or glycerone phosphate) from glycolysis is used by the cytosolic enzyme glycerol-3-phosphate dehydrogenase [NAD(+)] to synthesize sn-glycerol 3-phosphate. Second, the mitochondrial outer membrane enzyme glycerol-3-phosphate acyltransferase esterifies an acyl-group to the sn-1 position of sn-glycerol 3-phosphate to form 1-acyl-sn-glycerol 3-phosphate (lysophosphatidic acid or LPA). The next three steps are localized to the endoplasmic reticulum membrane. The enzyme 1-acyl-sn-glycerol-3-phosphate acyltransferase converts LPA into phosphatidic acid (1,2-diacyl-sn-glycerol 3-phosphate) by esterifying an acyl-group to the sn-2 position of the glycerol backbone. Next, magnesium-dependent phosphatidate phosphatase catalyzes the conversion of phosphatidic acid into diacylglycerol. Last, the enzyme diacylglycerol O-acyltransferase synthesizes triacylglycerol from diacylglycerol and a fatty acyl-CoA.

Reactions and transport:
1. NADH + Dihydroxyacetone phosphate + Hydrogen Ion => NAD + Glycerol 3-phosphate; enzyme: Glycerol-3-phosphate dehydrogenase [NAD(+)], cytoplasmic (GPD1)
2. Nervonoyl-CoA + Glycerol 3-phosphate => Coenzyme A + LPA(24:1(15Z)/0:0); enzyme: Glycerol-3-phosphate acyltransferase 1, mitochondrial (GPAM)
3. Meadoyl-CoA + LPA(24:1(15Z)/0:0) => Coenzyme A + PA(24:1(15Z)/20:3(5Z,8Z,11Z)); enzyme: 1-acyl-sn-glycerol-3-phosphate acyltransferase alpha (AGPAT1)
4. Water + PA(24:1(15Z)/20:3(5Z,8Z,11Z)) => DG(24:1(15Z)/20:3(5Z,8Z,11Z)/0:0) + Phosphate; enzyme: Phosphatidate phosphatase LPIN1 (LPIN1)
5. alpha-Linolenoyl-CoA + DG(24:1(15Z)/20:3(5Z,8Z,11Z)/0:0) => Coenzyme A + TG(24:1(15Z)/20:3(5Z,8Z,11Z)/18:3(9Z,12Z,15Z)); enzyme: Diacylglycerol O-acyltransferase 1 (DGAT1)

Linked pathways:
Glycolysis via Dihydroxyacetone phosphate

Proteins:
Glycerol-3-phosphate acyltransferase 1, mitochondrial (GPAM, Q9HCL2); Glycerol-3-phosphate dehydrogenase [NAD(+)], cytoplasmic (GPD1, P21695); 1-acyl-sn-glycerol-3-phosphate acyltransferase alpha (AGPAT1, Q99943); Diacylglycerol O-acyltransferase 1 (DGAT1, O75907); Phosphatidate phosphatase LPIN1 (LPIN1, Q14693)

Metabolites:
Coenzyme A; DG(24:1(15Z)/20:3(5Z,8Z,11Z)/0:0); Dihydroxyacetone phosphate; Glycerol 3-phosphate; Hydrogen Ion; LPA(24:1(15Z)/0:0); Meadoyl-CoA; NAD; NADH; Nervonoyl-CoA; PA(24:1(15Z)/20:3(5Z,8Z,11Z)); Phosphate; TG(24:1(15Z)/20:3(5Z,8Z,11Z)/18:3(9Z,12Z,15Z)); Water; alpha-Linolenoyl-CoA

References:
PMID 18238778, PMID 21873652, PMID 16214399, PMID 8944226, PMID 24549054, PMID 7772607, PMID 14702039, PMID 17974005